Prokaryote_Universal (emmamglass/reconstructor): very long chain fatty acid biosynthesis I
Organism: an organism or community that the file does not name
21 reactions.
The model file names no subsystems; reactions are grouped by the subsystem or pathway that their identifiers have in BiGG, VMH, KEGG or MetaCyc, so a group may be only a fragment of its pathway.

- Very-Long-Chain-3-Hydroxyacyl-CoAs <-> H2O + Very-Long-Chain-Trans-23-Dehydroacyl-CoA in the cytosol. very-long-chain 3-hydroxyacyl-CoA dehydratase (EC 4.2.1.-), no gene assigned.
- Very-Long-Chain-3-Hydroxyacyl-CoAs <-> H2O + Very-Long-Chain-Trans-23-Dehydroacyl-CoA in the cytosol. very-long-chain 3-hydroxyacyl-CoA dehydratase (EC 4.2.1.-), no gene assigned.
- NADP + Very-long-Chain-234-Saturated-acyl-CoAs <-> NADPH + H+ + Very-Long-Chain-Trans-23-Dehydroacyl-CoA in the cytosol. very-long-chain enoyl-CoA reductase (EC 1.3.1.-), no gene assigned.
- NADP + Very-long-Chain-234-Saturated-acyl-CoAs <-> NADPH + H+ + Very-Long-Chain-Trans-23-Dehydroacyl-CoA in the cytosol. very-long-chain enoyl-CoA reductase (EC 1.3.1.-), no gene assigned.
- (3R)-3-hydroxybehenoyl-CoA <-> H2O + (2E)-docosenoyl-CoA in the cytosol. 3-Hydroxy-Behenoyl-Coa Dehydratase (EC 4.2.1.-, 4.2.1.119), no gene assigned.
- (3R)-3-hydroxybehenoyl-CoA <-> H2O + (2E)-docosenoyl-CoA in the cytosol. 3-Hydroxy-Behenoyl-Coa Dehydratase (EC 4.2.1.-, 4.2.1.119), no gene assigned.
- (3R)-3-hydroxybehenoyl-CoA <-> H2O + (2E)-docosenoyl-CoA in the cytosol. Atech2 (EC 4.2.1.-, 4.2.1.119), no gene assigned.
- (3R)-3-hydroxylignoceroyl-CoA <-> H2O + (2E)-lignocerenoyl-CoA in the cytosol. 3-Hydroxy-Lignoceroyl-Coa Dehydratase (EC 4.2.1.-, 4.2.1.119), no gene assigned.
- (3R)-3-hydroxylignoceroyl-CoA <-> H2O + (2E)-lignocerenoyl-CoA in the cytosol. 3-Hydroxy-Lignoceroyl-Coa Dehydratase (EC 4.2.1.-, 4.2.1.119), no gene assigned.
- (3R)-3-hydroxylignoceroyl-CoA <-> H2O + (2E)-lignocerenoyl-CoA in the cytosol. Atech2 (EC 4.2.1.-, 4.2.1.119), no gene assigned.
- (3R)-3-hydroxycerotoyl-CoA <-> H2O + (2E)-cerotenoyl-CoA in the cytosol. 3-Hydroxy-Cerotoyl-Coa Dehydratase (EC 4.2.1.-, 4.2.1.119), no gene assigned.
- (3R)-3-hydroxycerotoyl-CoA <-> H2O + (2E)-cerotenoyl-CoA in the cytosol. 3-Hydroxy-Cerotoyl-Coa Dehydratase (EC 4.2.1.-, 4.2.1.119), no gene assigned.
- (3R)-3-hydroxycerotoyl-CoA <-> H2O + (2E)-cerotenoyl-CoA in the cytosol. Atech2 (EC 4.2.1.-, 4.2.1.119), no gene assigned.
- NADP + (3R)-3-hydroxybehenoyl-CoA <-> NADPH + H+ + 3'-phosphonatoadenosine 5'-{3-[(3R)-3-hydroxy-2,2-dimethyl-4-oxo-4-{[3-({2-[(3-oxodocosanoyl)sulfanyl]ethyl}amino)-3-oxopropyl]amino}butyl] diphosphate} in the cytosol. 3-oxo-behenoyl-CoA reductase (EC 1.1.1.-), no gene assigned.
- NADP + (3R)-3-hydroxybehenoyl-CoA <-> NADPH + H+ + 3'-phosphonatoadenosine 5'-{3-[(3R)-3-hydroxy-2,2-dimethyl-4-oxo-4-{[3-({2-[(3-oxodocosanoyl)sulfanyl]ethyl}amino)-3-oxopropyl]amino}butyl] diphosphate} in the cytosol. 3-oxo-behenoyl-CoA reductase (EC 1.1.1.-), no gene assigned.
- NADP + (3R)-3-hydroxylignoceroyl-CoA <-> NADPH + H+ + 3'-phosphonatoadenosine 5'-{3-[(3R)-3-hydroxy-2,2-dimethyl-4-oxo-4-{[3-({2-[(3-oxotetracosanoyl)sulfanyl]ethyl}amino)-3-oxopropyl]amino}butyl] diphosphate} in the cytosol. 3-oxo-lignoceroyl-CoA reductase (EC 1.1.1.-), no gene assigned.
- NADP + (3R)-3-hydroxylignoceroyl-CoA <-> NADPH + H+ + 3'-phosphonatoadenosine 5'-{3-[(3R)-3-hydroxy-2,2-dimethyl-4-oxo-4-{[3-({2-[(3-oxotetracosanoyl)sulfanyl]ethyl}amino)-3-oxopropyl]amino}butyl] diphosphate} in the cytosol. 3-oxo-lignoceroyl-CoA reductase (EC 1.1.1.-), no gene assigned.
- NADP + (3R)-3-hydroxycerotoyl-CoA <-> NADPH + H+ + 3'-phosphonatoadenosine 5'-{3-[(3R)-3-hydroxy-2,2-dimethyl-4-oxo-4-{[3-({2-[(3-oxohexacosanoyl)sulfanyl]ethyl}amino)-3-oxopropyl]amino}butyl] diphosphate} in the cytosol. 3-oxo-cerotoyl-CoA reductase (EC 1.1.1.-), no gene assigned.
- NADP + (3R)-3-hydroxycerotoyl-CoA <-> NADPH + H+ + 3'-phosphonatoadenosine 5'-{3-[(3R)-3-hydroxy-2,2-dimethyl-4-oxo-4-{[3-({2-[(3-oxohexacosanoyl)sulfanyl]ethyl}amino)-3-oxopropyl]amino}butyl] diphosphate} in the cytosol. 3-oxo-cerotoyl-CoA reductase (EC 1.1.1.-), no gene assigned.
- NADP + Very-Long-Chain-3-Hydroxyacyl-CoAs <-> NADPH + H+ + Very-Long-Chain-oxoacyl-CoAs in the cytosol. (R)-3-hydroxyacyl-CoA:NADP+ oxidoreductase (EC 1.1.1.-), no gene assigned.
- NADP + Very-Long-Chain-3-Hydroxyacyl-CoAs <-> NADPH + H+ + Very-Long-Chain-oxoacyl-CoAs in the cytosol. (R)-3-hydroxyacyl-CoA:NADP+ oxidoreductase (EC 1.1.1.-), no gene assigned.